Pathway: Microbial metabolism in diverse environments - Bacteroides zhangwenhongii
KEGG pathway bza01120
Organism: Bacteroides zhangwenhongii (Prokaryotes > Bacteria > Bacteroidota > Bacteroides)
Derived from the reference map by orthology, which does not show that the pathway is active here.
Only part of this genome's gene assignments is listed here.
Class: Pathway map

Pentose phosphate pathway, oxidative phase, glucose-6P => ribulose-5P (module M00006, complete in this genome):
1) beta-D-Glucose 6-phosphate <=> D-Glucono-1,5-lactone 6-phosphate. beta-D-Glucose 6-phosphate + NADP+ <=> D-Glucono-1,5-lactone 6-phosphate + NADPH + H+ (R02736, EC 1.1.1.363, 1.1.1.49). Catalysed by glucose-6-phosphate 1-dehydrogenase: zwf (ACNOHN_18960). Alternatively: beta-D-Glucose 6-phosphate + NAD+ <=> D-Glucono-1,5-lactone 6-phosphate + NADH + H+ (R10907, EC 1.1.1.363). Catalysed by glucose-6-phosphate 1-dehydrogenase: zwf.
2) D-Glucono-1,5-lactone 6-phosphate <=> 6-Phospho-D-gluconate. D-Glucono-1,5-lactone 6-phosphate + H2O <=> 6-Phospho-D-gluconate (R02035, EC 3.1.1.31). Catalysed by 6-phosphogluconolactonase: pgl (ACNOHN_18955).
3) 6-Phospho-D-gluconate <=> D-Ribulose 5-phosphate. 6-Phospho-D-gluconate + NADP+ <=> D-Ribulose 5-phosphate + CO2 + NADPH + H+ (R01528, EC 1.1.1.44). Catalysed by 6-phosphogluconate dehydrogenase: gnd (ACNOHN_18965). Alternatively: 6-Phospho-D-gluconate + NAD+ <=> D-Ribulose 5-phosphate + CO2 + NADH + H+ (R10221, EC 1.1.1.343). Catalysed by 6-phosphogluconate dehydrogenase: gnd.

Pentose phosphate pathway (Pentose phosphate cycle) (module M00004, partly present):
1) beta-D-Glucose 6-phosphate <=> D-Glucono-1,5-lactone 6-phosphate. Reaction R02736 (zwf), as in step 1 of module M00006. Alternatively: Reaction R10907 (zwf), as in step 1 of module M00006.
2) D-Glucono-1,5-lactone 6-phosphate <=> 6-Phospho-D-gluconate. Reaction R02035 (pgl), as in step 2 of module M00006.
3) 6-Phospho-D-gluconate <=> D-Ribulose 5-phosphate. Reaction R01528 (gnd), as in step 3 of module M00006. Alternatively: Reaction R10221 (gnd), as in step 3 of module M00006.
4) D-Ribulose 5-phosphate <=> D-Xylulose 5-phosphate. Reaction R01529.
5) From the product of step 3: D-Ribulose 5-phosphate <=> D-Ribose 5-phosphate. D-Ribose 5-phosphate <=> D-Ribulose 5-phosphate (R01056, EC 5.3.1.6). Catalysed by ribose 5-phosphate isomerase B: rpiB (ACNOHN_19765).
6) D-Ribose 5-phosphate + D-Xylulose 5-phosphate <=> Sedoheptulose 7-phosphate + D-Glyceraldehyde 3-phosphate. Reaction R01641.
7) Sedoheptulose 7-phosphate + D-Glyceraldehyde 3-phosphate <=> D-Erythrose 4-phosphate + D-Fructose 6-phosphate (R08575, EC 2.2.1.2). Catalysed by transaldolase: fsa (ACNOHN_21565).
8) D-Erythrose 4-phosphate + D-Xylulose 5-phosphate <=> D-Fructose 6-phosphate + D-Glyceraldehyde 3-phosphate. Reaction R01067.
9) D-Fructose 6-phosphate <=> alpha-D-Glucose 6-phosphate. Reaction R13199.
10) alpha-D-Glucose 6-phosphate <=> beta-D-Glucose 6-phosphate. Reaction R02739.

Further reactions:
* Acetyl-CoA <=> Malonyl-CoA. ATP + Acetyl-CoA + HCO3- <=> ADP + Orthophosphate + Malonyl-CoA (R00742, EC 6.4.1.2). Catalysed by acetyl-CoA carboxylase, biotin carboxylase subunit: accC (ACNOHN_23245).
* (R)-Methylmalonyl-CoA <=> Succinyl-CoA (R00833, EC 5.4.99.2). Catalysed by methylmalonyl-CoA mutase: scpA (ACNOHN_23925), mutA (ACNOHN_23930).
* Acetyl-CoA <=> Pyruvate. 2 Reduced ferredoxin + Acetyl-CoA + CO2 + 2 H+ <=> 2 Oxidized ferredoxin + Pyruvate + CoA (R01196, EC 1.2.7.1). Catalysed by pyruvate-ferredoxin/flavodoxin oxidoreductase: nifJ (ACNOHN_22235).
* Acetyl-CoA <=> Pyruvate. Pyruvate + CoA + Oxidized flavodoxin <=> Acetyl-CoA + CO2 + Reduced flavodoxin (R10866, EC 1.2.8.1). Catalysed by pyruvate-ferredoxin/flavodoxin oxidoreductase: nifJ.
* Pyruvate <=> Phosphoenolpyruvate. ATP + Pyruvate + Orthophosphate <=> AMP + Phosphoenolpyruvate + Diphosphate (R00206, EC 2.7.9.1). Catalysed by pyruvate, orthophosphate dikinase: ppdK (ACNOHN_15800).
* Oxaloacetate <=> (S)-Malate. (S)-Malate + NAD+ <=> Oxaloacetate + NADH + H+ (R00342, EC 1.1.1.37). Catalysed by malate dehydrogenase: ACNOHN_07710.
* 2-Oxoglutarate <=> Isocitrate. Isocitrate + NADP+ <=> 2-Oxoglutarate + CO2 + NADPH + H+ (R00267, EC 1.1.1.42). Catalysed by isocitrate dehydrogenase: icd (ACNOHN_23785).
* Isocitrate <=> Oxalosuccinate. Isocitrate + NADP+ <=> Oxalosuccinate + NADPH + H+ (R01899, EC 1.1.1.42). Catalysed by isocitrate dehydrogenase: icd.
* Oxalosuccinate <=> 2-Oxoglutarate. Oxalosuccinate <=> 2-Oxoglutarate + CO2 (R00268, EC 1.1.1.42). Catalysed by isocitrate dehydrogenase: icd.
* 2-Oxoglutarate <=> L-Glutamate. L-Glutamate + NADP+ + H2O <=> 2-Oxoglutarate + Ammonia + NADPH + H+ (R00248, EC 1.4.1.13). Catalysed by glutamate synthase (NADPH) large chain: gltB (ACNOHN_15210).
* 3-Phospho-D-glyceroyl phosphate <=> D-Glyceraldehyde 3-phosphate. D-Glyceraldehyde 3-phosphate + Orthophosphate + NAD+ <=> 3-Phospho-D-glyceroyl phosphate + NADH + H+ (R01061, EC 1.2.1.12). Catalysed by glyceraldehyde 3-phosphate dehydrogenase (phosphorylating): gap (ACNOHN_09795).
* D-Fructose 1,6-bisphosphate <=> D-Fructose 6-phosphate. D-Fructose 1,6-bisphosphate + H2O <=> D-Fructose 6-phosphate + Orthophosphate (R00762, EC 3.1.3.11). Catalysed by fructose-1,6-bisphosphatase III: ACNOHN_18995.
* Glycine <=> L-Serine. 5,10-Methylenetetrahydrofolate + Glycine + H2O <=> Tetrahydrofolate + L-Serine (R00945, EC 2.1.2.1). Catalysed by glycine hydroxymethyltransferase: glyA (ACNOHN_16485).
* 2-Phospho-D-glycerate <=> Phosphoenolpyruvate. 2-Phospho-D-glycerate <=> Phosphoenolpyruvate + H2O (R00658, EC 4.2.1.11). Catalysed by enolase 1/2/3: eno (ACNOHN_21425).
* Acetyl phosphate <=> Acetyl-CoA. Acetyl-CoA + Orthophosphate <=> CoA + Acetyl phosphate (R00230, EC 2.3.1.8). Catalysed by phosphate acetyltransferase: pta (ACNOHN_02160).
* 10-Formyltetrahydrofolate <=> 5,10-Methenyltetrahydrofolate. 5,10-Methenyltetrahydrofolate + H2O <=> 10-Formyltetrahydrofolate + H+ (R01655, EC 3.5.4.9). Catalysed by methylenetetrahydrofolate dehydrogenase (NADP+) / methenyltetrahydrofolate cyclohydrolase: folD (ACNOHN_10940).
* 5,10-Methenyltetrahydrofolate <=> 5,10-Methylenetetrahydrofolate. 5,10-Methylenetetrahydrofolate + NADP+ <=> 5,10-Methenyltetrahydrofolate + NADPH (R01220, EC 1.5.1.5). Catalysed by methylenetetrahydrofolate dehydrogenase (NADP+) / methenyltetrahydrofolate cyclohydrolase: folD.
* 5,10-Methylenetetrahydrofolate <=> 5-Methyltetrahydrofolate. 5-Methyltetrahydrofolate + NAD+ <=> 5,10-Methylenetetrahydrofolate + NADH + H+ (R07168, EC 1.5.1.54). Catalysed by methylenetetrahydrofolate reductase (NADH): metF (ACNOHN_01540).
* (2R)-3-Sulfolactate <=> 3-Sulfopyruvate. (2R)-3-Sulfolactate + NAD+ <=> 3-Sulfopyruvate + NADH + H+ (R07136, EC 1.1.1.37). Catalysed by malate dehydrogenase: ACNOHN_07710.
* L-Aspartate <=> 4-Phospho-L-aspartate. ATP + L-Aspartate <=> ADP + 4-Phospho-L-aspartate (R00480, EC 2.7.2.4). Catalysed by bifunctional aspartokinase / homoserine dehydrogenase 1: thrA (ACNOHN_01330).
* D-Galacturonate <=> D-Tagaturonate (R01983, EC 5.3.1.12). Catalysed by glucuronate isomerase: uxaC (ACNOHN_17195).
* D-Fructose 6-phosphate <=> D-Fructose 1,6-bisphosphate. ATP + D-Fructose 6-phosphate <=> ADP + D-Fructose 1,6-bisphosphate (R00756, EC 2.7.1.11). Catalysed by 6-phosphofructokinase 1: pfkA (ACNOHN_12590), pfkA (ACNOHN_23750).
* Oxaloacetate <=> Phosphoenolpyruvate. ATP + Oxaloacetate <=> ADP + Phosphoenolpyruvate + CO2 (R00341, EC 4.1.1.49). Catalysed by phosphoenolpyruvate carboxykinase (ATP): pckA (ACNOHN_06905).
* Sulfate <=> Adenylyl sulfate. ATP + Sulfate <=> Diphosphate + Adenylyl sulfate (R00529, EC 2.7.7.4). Catalysed by sulfate adenylyltransferase subunit 1: cysN (ACNOHN_19440); sulfate adenylyltransferase subunit 2: cysD (ACNOHN_19445).
* Adenylyl sulfate <=> 3'-Phosphoadenylyl sulfate. ATP + Adenylyl sulfate <=> ADP + 3'-Phosphoadenylyl sulfate (R00509, EC 2.7.1.25). Catalysed by adenylylsulfate kinase: cysC (ACNOHN_19450).
* Ethylene glycol <=> Glycolaldehyde. Ethylene glycol + NAD+ <=> Glycolaldehyde + NADH + H+ (R01781, EC 1.1.1.77). Catalysed by lactaldehyde reductase: fucO (ACNOHN_01865).
* Pyruvate <=> Phosphoenolpyruvate. ATP + Pyruvate <=> ADP + Phosphoenolpyruvate (R00200, EC 2.7.1.40). Catalysed by pyruvate kinase: pyk (ACNOHN_06450).
* Pyruvate <=> Acetyl-CoA. Pyruvate + CoA + NAD+ <=> Acetyl-CoA + CO2 + NADH + H+ (R00209, EC 1.2.1.104). Catalysed by dihydrolipoyl dehydrogenase: lpdA (ACNOHN_04365), lpdA (ACNOHN_20915).
* Pyruvate <=> Acetyl-CoA. Acetyl-CoA + Formate <=> CoA + Pyruvate (R00212, EC 2.3.1.54). Catalysed by formate C-acetyltransferase: pflB (ACNOHN_20650).
* L-Glutamate <=> L-Glutamine. 2 L-Glutamate + NADP+ <=> L-Glutamine + 2-Oxoglutarate + NADPH + H+ (R00114, EC 1.4.1.13). Catalysed by glutamate synthase (NADPH) large chain: gltB.
* 2-Oxoglutarate <=> Succinyl-CoA. 2-Oxoglutarate + CoA + NAD+ <=> Succinyl-CoA + CO2 + NADH + H+ (R08549, EC 1.2.1.105). Catalysed by dihydrolipoyl dehydrogenase: lpdA.
* L-Glutamate <=> L-Glutamyl-tRNA(Glu). tRNA(Glu) + L-Glutamate + ATP <=> L-Glutamyl-tRNA(Glu) + Diphosphate + AMP (R05578, EC 6.1.1.17). Catalysed by glutamyl-tRNA synthetase: gltX (ACNOHN_02700).
* Glutaconyl-1-CoA <=> Crotonoyl-CoA. Glutaconyl-1-CoA <=> Crotonoyl-CoA + CO2 (R03028, EC 1.3.8.6, 7.2.4.5). Catalysed by carboxybiotin decarboxylase: ACNOHN_21800.
* Hydrogen sulfide + O-Acetyl-L-serine <=> Acetate + L-Cysteine. O-Acetyl-L-serine + Hydrogen sulfide <=> L-Cysteine + Acetate (R00897, EC 2.5.1.47). Catalysed by cysteine synthase: cysK (ACNOHN_04945), cysK (ACNOHN_22940).
* L-Serine <=> 5,10-Methylenetetrahydromethanopterin. L-Serine + 5,6,7,8-Tetrahydromethanopterin <=> 5,10-Methylenetetrahydromethanopterin + Glycine + H2O (R09099, EC 2.1.2.1). Catalysed by glycine hydroxymethyltransferase: glyA.
* 2-Phospho-D-glycerate <=> 3-Phospho-D-glycerate (R01518, EC 5.4.2.11, 5.4.2.12). Catalysed by 2,3-bisphosphoglycerate-dependent phosphoglycerate mutase: gpmA (ACNOHN_12605), gpmA (ACNOHN_21575); 2,3-bisphosphoglycerate-independent phosphoglycerate mutase: gpmI (ACNOHN_03095).
* 3'-Phosphoadenylyl sulfate <=> Adenylyl sulfate. 3'-Phosphoadenylyl sulfate + H2O <=> Adenylyl sulfate + Orthophosphate (R00508, EC 3.1.3.7). Catalysed by 3'(2'), 5'-bisphosphate nucleotidase: cysQ (ACNOHN_19460).
* O-Phospho-L-serine <=> L-Serine. O-Phospho-L-serine + H2O <=> L-Serine + Orthophosphate (R00582, EC 3.1.3.3). Catalysed by phosphoserine phosphatase: serB (ACNOHN_17290).
* beta-D-Glucose <=> beta-D-Glucose 6-phosphate. ATP + beta-D-Glucose <=> ADP + beta-D-Glucose 6-phosphate (R01600, EC 2.7.1.2). Catalysed by glucokinase: ACNOHN_21150.
* alpha-D-Glucose <=> alpha-D-Glucose 6-phosphate. ATP + alpha-D-Glucose <=> ADP + alpha-D-Glucose 6-phosphate (R01786, EC 2.7.1.2). Catalysed by glucokinase: ACNOHN_21150.
* D-Glucose 1-phosphate <=> alpha-D-Glucose 6-phosphate (R00959, EC 5.4.2.2). Catalysed by phosphoglucomutase: ACNOHN_11195.
* D-Glucuronate <=> D-Fructuronate (R01482, EC 5.3.1.12). Catalysed by glucuronate isomerase: uxaC.
* Pyridoxamine <=> Pyridoxal. Pyridoxamine + H2O + Oxygen <=> Pyridoxal + Ammonia + Hydrogen peroxide (R01710, EC 1.4.3.5). Catalysed by pyridoxamine 5'-phosphate oxidase: pdxH (ACNOHN_11050).
* Pyridoxine <=> Pyridoxal. Pyridoxine + Oxygen <=> Pyridoxal + Hydrogen peroxide (R01711, EC 1.4.3.5). Catalysed by pyridoxamine 5'-phosphate oxidase: pdxH.
* O-Phospho-L-homoserine <=> L-Threonine. O-Phospho-L-homoserine + H2O <=> L-Threonine + Orthophosphate (R01466, EC 4.2.3.1). Catalysed by threonine synthase: thrC (ACNOHN_01320).
* L-Homoserine <=> L-Aspartate 4-semialdehyde. L-Homoserine + NAD+ <=> L-Aspartate 4-semialdehyde + NADH + H+ (R01773, EC 1.1.1.3). Catalysed by bifunctional aspartokinase / homoserine dehydrogenase 1: thrA.
* L-Homoserine <=> L-Aspartate 4-semialdehyde. L-Homoserine + NADP+ <=> L-Aspartate 4-semialdehyde + NADPH + H+ (R01775, EC 1.1.1.3). Catalysed by bifunctional aspartokinase / homoserine dehydrogenase 1: thrA.
* L-Homoserine <=> O-Succinyl-L-homoserine. Succinyl-CoA + L-Homoserine <=> CoA + O-Succinyl-L-homoserine (R01777, EC 2.3.1.46). Catalysed by homoserine O-succinyltransferase/O-acetyltransferase: metA (ACNOHN_01375).
* L-Rhamnulose 1-phosphate <=> (S)-Lactaldehyde + Glycerone phosphate. L-Rhamnulose 1-phosphate <=> Glycerone phosphate + (S)-Lactaldehyde (R02263, EC 4.1.2.19). Catalysed by rhamnulose-1-phosphate aldolase: rhaD (ACNOHN_01870).
* LL-2,6-Diaminoheptanedioate <=> meso-2,6-Diaminoheptanedioate (R02735, EC 5.1.1.7). Catalysed by diaminopimelate epimerase: dapF (ACNOHN_15185).
* meso-2,6-Diaminoheptanedioate <=> L-Lysine. meso-2,6-Diaminoheptanedioate <=> L-Lysine + CO2 (R00451, EC 4.1.1.20). Catalysed by diaminopimelate decarboxylase: ACNOHN_15565.
* D-Allose 6-phosphate <=> D-Allulose 6-phosphate (R09030, EC 5.3.1.6). Catalysed by ribose 5-phosphate isomerase B: rpiB.
* O-Phospho-L-serine <=> 3-Phosphonooxypyruvate. O-Phospho-L-serine + 2-Oxoglutarate <=> 3-Phosphonooxypyruvate + L-Glutamate (R04173, EC 2.6.1.52). Catalysed by phosphoserine aminotransferase: serC (ACNOHN_18350).
* 2,3,4,5-Tetrahydrodipicolinate <=> (2S,4S)-4-Hydroxy-2,3,4,5-tetrahydrodipicolinate. 2,3,4,5-Tetrahydrodipicolinate + NAD+ + H2O <=> (2S,4S)-4-Hydroxy-2,3,4,5-tetrahydrodipicolinate + NADH + H+ (R04198, EC 1.17.1.8). Catalysed by 4-hydroxy-tetrahydrodipicolinate reductase: dapB (ACNOHN_03765).
* 2,3,4,5-Tetrahydrodipicolinate <=> (2S,4S)-4-Hydroxy-2,3,4,5-tetrahydrodipicolinate. 2,3,4,5-Tetrahydrodipicolinate + NADP+ + H2O <=> (2S,4S)-4-Hydroxy-2,3,4,5-tetrahydrodipicolinate + NADPH + H+ (R04199, EC 1.17.1.8). Catalysed by 4-hydroxy-tetrahydrodipicolinate reductase: dapB.

Modules complete in this genome:
* Pentose phosphate pathway, oxidative phase, glucose-6P => ribulose-5P (M00006)
* Pentose phosphate pathway, non-oxidative phase, fructose-6P => ribose-5P (M00007)
* Phosphate acetyltransferase-acetate kinase pathway, acetyl-CoA => acetate (M00579)
